Pyruvate metabolism in Enterococcus faecalis A 3 1
Subsystem of AGORA2 Enterococcus faecalis A 3 1, a genome-scale metabolic model of Enterococcus faecalis A 3 1, version 2.01. It holds 17 reactions and 21 genes.

1. acetaldehyde dehydrogenase (acetylating), EC 1.2.1.10
   Acetaldehyde + CoA + NAD+ ⇌ Acetyl-CoA + H+ + NADH  (cytosol)
   Genes: WU1_RS11305 or WU1_RS07550

2. Acetyl-CoA:carbon-dioxide ligase (ADP-forming), EC 6.4.1.2
   Acetyl-CoA + Carboxybiotin-carboxyl-carrier protein → Holocarboxylase (biotin covalent bound to Lys residue of apoC) + Malonyl-CoA  (cytosol)
   Genes: WU1_RS16085 and WU1_RS16080

3. Pyruvate-flavodoxin oxidoreductase (EC 1.2.7.-), EC 1.2.7.1
   Acetyl-CoA + CO2 + Reduced ferredoxin ⇌ CoA + Oxidized ferredoxin + H+ + Pyruvate  (cytosol)
   Genes: WU1_RS13340

4. pyruvate formate lyase, EC 2.3.1.54
   CoA + Pyruvate → Acetyl-CoA + Formate  (cytosol)
   Genes: WU1_RS11250 or WU1_RS11245

5. phosphotransacetylase, EC 2.3.1.8
   Acetyl-CoA + phosphate ⇌ Acetyl phosphate + CoA  (cytosol)
   Genes: WU1_RS07800

6. acetate kinase, EC 2.7.2.1
   Acetate + ATP ⇌ Acetyl phosphate + ADP  (cytosol)
   Genes: WU1_RS12775

7. alcohol dehydrogenase (glycerol), EC 1.1.1.1
   D-Glyceraldehyde + H+ + NADH ⇌ Glycerol + NAD+  (cytosol)
   Genes: WU1_RS11350 or WU1_RS07550

8. alcohol dehydrogenase (butanol), EC 1.1.1.-
   butanol + NAD+ ⇌ Butanal + H+ + NADH  (cytosol)
   Genes: unknown gene and WU1_RS04360

9. Dihydroxyacetone phosphotransferase, EC 2.7.1.121
   glycerone + Phosphoenolpyruvate → Dihydroxyacetone phosphate + Pyruvate  (cytosol)
   Genes: WU1_RS10350 or WU1_RS10350 or WU1_RS10360 or WU1_RS10355

10. Methylglyoxal Synthase, EC 4.2.3.3
   Dihydroxyacetone phosphate → methylglyoxal + phosphate  (cytosol)
   Genes: WU1_RS07750

11. Lactoylglutathione Lyase, EC 4.4.1.5
   Reduced glutathione + methylglyoxal → (R)-S-lactoylglutathionate(1-)  (cytosol)
   Genes: WU1_RS09240

12. Hydroxyacylglutathione Hydrolase, EC 3.1.2.6
   H2O + (R)-S-lactoylglutathionate(1-) → Reduced glutathione + H+ + D-lactate  (cytosol)
   Genes: WU1_RS14160

13. Lactaldehyde Dehydrogenase, EC 1.2.1.22
   H2O + (S)-lactaldehyde + NAD+ → 2 H+ + L-lactate + NADH  (cytosol)
   Genes: WU1_RS04650

14. L-Lactate dehydrogenase, irreversible
   2 Ferricytochrome c + L-lactate → 2 Ferrocytochrome C + 2 H+ + Pyruvate  (cytosol)
   Genes: WU1_RS04655 or WU1_RS06230

15. L-Lactate dehydrogenase (ubiquinone), EC 1.1.2.3
   L-lactate + Ubiquinone-8 → Pyruvate + Ubiquinol-8  (cytosol)
   Genes: WU1_RS06230 or WU1_RS04655

16. L-Lactate dehydrogenase (menaquinone), EC 1.1.2.3
   L-lactate + Menaquinone 8 → Menaquinol 8 + Pyruvate  (cytosol)
   Genes: WU1_RS04655 or WU1_RS06230

17. Malic Enzyme (NADP), EC 1.1.1.40
   L-malate + NADP+ → CO2 + NADPH + Pyruvate  (cytosol)
   Genes: WU1_RS09545

Genes: WU1_RS11305, WU1_RS07550, WU1_RS16085, WU1_RS16080, WU1_RS12775, WU1_RS11350, WU1_RS04360, WU1_RS10350, WU1_RS10360, WU1_RS10355, WU1_RS14160, WU1_RS04650, WU1_RS09240, WU1_RS04655, WU1_RS06230, WU1_RS09545, WU1_RS07750, WU1_RS11250, WU1_RS11245, WU1_RS13340, WU1_RS07800